N-glycan metabolism in Homo sapiens
Subsystem of blankName (saracardoso/Metabolic_Models), a genome-scale metabolic model of Homo sapiens. It holds 84 reactions and 69 genes.

1. MAR07274, EC 2.4.1.258
   dolichyl-phosphate-D-mannose + G00006 -> dolichyl-phosphate + G10595 + H+  (endoplasmic reticulum)
   Genes: ALG3
   KEGG R06258; MetaNetX MNXR110092

2. MAR07261, EC 2.4.1.256
   dolichyl-phosphate + H2O -> dolichol + Pi  (endoplasmic reticulum)
   Genes: ALG10
   KEGG R04861; MetaNetX MNXR109172, MNXR97724 Closed in the default model.

3. Dolichol Diffusion, Human (Uterus) (MAR00333), EC 3.6.1.43
   dolichol [endoplasmic reticulum] -> dolichol [cytosol]
   MetaNetX MNXR97704 Closed in the default model.

4. MAR07263, EC 2.7.1.108
   CTP + dolichol -> CDP + dolichyl-phosphate + H+  (cytosol)
   Genes: DOLK
   KEGG R01018; MetaNetX MNXR106791 Closed in the default model.

5. MAR07264, EC 2.7.8.15
   dolichyl-phosphate + UDP-N-acetylglucosamine -> N-acetyl-D-glucosaminyldiphosphodolichol + UMP  (cytosol)
   Genes: DPAGT1
   KEGG R05969; MetaNetX MNXR106786

6. MAR07265, EC 2.4.1.141
   N-acetyl-D-glucosaminyldiphosphodolichol + UDP-N-acetylglucosamine -> H+ + N,N-chitobiosyldiphosphodolichol + UDP  (cytosol)
   Genes: ALG13 or ALG14
   KEGG R05970; MetaNetX MNXR100208

7. MAR07266, EC 2.4.1.142
   GDP-mannose + N,N-chitobiosyldiphosphodolichol -> beta-D-mannosyldiacetylchitobiosyldiphosphodolichol + GDP + H+  (cytosol)
   Genes: ALG1
   KEGG R05972; MetaNetX MNXR108930

8. MAR07267, EC 2.4.1.132
   beta-D-mannosyldiacetylchitobiosyldiphosphodolichol + GDP-mannose -> alpha-D-mannosyl-beta-D-mannosyl-diacetylchitobiosyldiphosphodolichol + GDP + H+  (cytosol)
   Genes: ALG2
   KEGG R05002; MetaNetX MNXR109280

9. MAR07268, EC 2.4.1.257
   alpha-D-mannosyl-beta-D-mannosyl-diacetylchitobiosyldiphosphodolichol + GDP-mannose -> G00005 + GDP + H+  (cytosol)
   Genes: ALG2
   KEGG R06238; MetaNetX MNXR110084

10. MAR07269, EC 2.4.1.131
   G00005 + GDP-mannose -> G10526 + GDP + H+  (cytosol)
   Genes: ALG11
   KEGG R06127; MetaNetX MNXR110030

11. MAR07270, EC 2.4.1.131
   G10526 + GDP-mannose -> G00006 + GDP + H+  (cytosol)
   Genes: ALG11
   KEGG R06128; MetaNetX MNXR110031

12. MAR07271, EC 2.4.1.83
   dolichyl-phosphate + GDP-mannose -> dolichyl-phosphate-D-mannose + GDP  (cytosol)
   Genes: (DPM1 and DPM2 and DPM3) or ALG12
   KEGG R01009; MetaNetX MNXR106788

13. UDPglucose:Dolichyl-Phosphate Beta-D-Glucosyltransferase (Liver) (MAR01818), EC 2.4.1.117
   dolichyl-phosphate + UDP-glucose -> UDP + dolichyl-D-glucosyl-phosphate  (cytosol)
   Genes: ALG5
   Evidence: PMID 8280060
   MetaNetX MNXR105050

14. Dolichyl Beta-D-Glucosyl Phosphate Flippase (Liver) (MAR00316)
   dolichyl-D-glucosyl-phosphate [cytosol] -> dolichyl-D-glucosyl-phosphate [endoplasmic reticulum]
   Evidence: PMID 12137737
   MetaNetX MNXR97697

15. MAR07279, EC 2.4.1.267
   dolichyl-D-glucosyl-phosphate + G00007 -> dolichyl-phosphate + G10598 + H+  (endoplasmic reticulum)
   Genes: ALG6
   KEGG R06262; MetaNetX MNXR110096

16. MAR07278, EC 2.4.1.117
   dolichyl-phosphate + UDP-glucose -> dolichyl-D-glucosyl-phosphate + UDP  (endoplasmic reticulum)
   Genes: ALG5
   KEGG R01005; MetaNetX MNXR106784

17. MAR07280, EC 2.4.1.265
   dolichyl-D-glucosyl-phosphate + G10598 -> dolichyl-phosphate + G10599 + H+  (endoplasmic reticulum)
   Genes: ALG8
   KEGG R06263; MetaNetX MNXR110097

18. MAR07281, EC 2.4.1.256
   dolichyl-D-glucosyl-phosphate + G10599 -> (Glc)3 (GlcNAc)2 (Man)9 (PP-Dol)1 + dolichyl-phosphate + H+  (endoplasmic reticulum)
   Genes: ALG10 or ALG10B or ALG8
   KEGG R06264; MetaNetX MNXR110098

19. MAR07285, EC 2.4.99.18
   (Glc)3 (GlcNAc)2 (Man)9 (PP-Dol)1 + [protein]-L-asparagine -> (alpha-D-Glucosyl)3-(alpha-D-mannosyl)8-beta-D-mannosyl-diacetylchitobiosyl-L-asparagine (protein) + dolichyl-diphosphate + H+  (endoplasmic reticulum)
   Genes: (RPN2 and DAD1 and STT3A and RPN1 and DDOST) or (TUSC3 and RPN2 and DAD1 and STT3B and RPN1 and DDOST)
   MetaNetX MNXR97691

20. MAR07286, EC 3.2.1.106
   (alpha-D-Glucosyl)3-(alpha-D-mannosyl)8-beta-D-mannosyl-diacetylchitobiosyl-L-asparagine (protein) + H2O -> (alpha-D-Glucosyl)2-(alpha-D-mannosyl)8-beta-D-mannosyl-diacetylchitobiosyl-L-asparagine (protein) + glucose  (endoplasmic reticulum)
   Genes: MOGS
   MetaNetX MNXR101502

21. MAR07287, EC 3.2.1.84
   (alpha-D-Glucosyl)2-(alpha-D-mannosyl)8-beta-D-mannosyl-diacetylchitobiosyl-L-asparagine (protein) + H2O -> (alpha-D-Glucosyl)-(alpha-D-mannosyl)8-beta-D-mannosyl-diacetylchitobiosyl-L-asparagine (protein) + glucose  (endoplasmic reticulum)
   Genes: GANAB
   MetaNetX MNXR101506

22. MAR07288
   (alpha-D-Glucosyl)-(alpha-D-mannosyl)8-beta-D-mannosyl-diacetylchitobiosyl-L-asparagine (protein) + H2O -> glucosyl-(alpha-D-mannosyl)7-beta-D-mannosyl-diacetylchitobiosyl-L-asparagine, isoform C (protein) + mannose  (endoplasmic reticulum)
   MetaNetX MNXR101381 Closed in the default model.

23. MAR07291, EC 3.2.1.113
   glucosyl-(alpha-D-mannosyl)7-beta-D-mannosyl-diacetylchitobiosyl-L-asparagine, isoform C (protein) + H2O -> glucosyl-(alpha-D-mannosyl)6-beta-D-mannosyl-diacetylchitobiosyl-L-asparagine (protein) + mannose  (endoplasmic reticulum)
   Genes: MAN1A1 or MAN1C1 or MAN1B1 or MAN1A2
   MetaNetX MNXR101378 Closed in the default model.

24. MAR07289, EC 3.2.1.113
   (alpha-D-Glucosyl)-(alpha-D-mannosyl)8-beta-D-mannosyl-diacetylchitobiosyl-L-asparagine (protein) + H2O -> glucosyl-(alpha-D-mannosyl)7-beta-D-mannosyl-diacetylchitobiosyl-L-asparagine, isoform B (protein) + mannose  (endoplasmic reticulum)
   Genes: MAN1A1 or MAN1C1 or MAN1B1 or MAN1A2
   MetaNetX MNXR101379

25. MAR07292
   glucosyl-(alpha-D-mannosyl)7-beta-D-mannosyl-diacetylchitobiosyl-L-asparagine, isoform B (protein) + H2O -> glucosyl-(alpha-D-mannosyl)6-beta-D-mannosyl-diacetylchitobiosyl-L-asparagine (protein) + mannose  (endoplasmic reticulum)
   MetaNetX MNXR101380

26. MAR07290
   (alpha-D-Glucosyl)-(alpha-D-mannosyl)8-beta-D-mannosyl-diacetylchitobiosyl-L-asparagine (protein) + H2O -> (alpha-D-mannosyl)8-beta-D-mannosyl-diacetylchitobiosyl-L-asparagine (protein) + glucose  (endoplasmic reticulum)
   MetaNetX MNXR101511 Closed in the default model.

27. MAR07293, EC 3.2.1.113
   (alpha-D-mannosyl)8-beta-D-mannosyl-diacetylchitobiosyl-L-asparagine (protein) + H2O -> (alpha-D-mannosyl)7-beta-D-mannosyl-diacetylchitobiosyl-L-asparagine, isoform B (protein) + mannose  (endoplasmic reticulum)
   Genes: MAN1A1 or MAN1C1 or MAN1B1 or MAN1A2
   MetaNetX MNXR101652 Closed in the default model.

28. MAR08691
   dolichyl-diphosphate + H2O -> dolichyl-phosphate + H+ + Pi  (endoplasmic reticulum)
   Genes: DOLPP1
   KEGG R01004; MetaNetX MNXR106783

29. MAR08692
   dolichyl-D-glucosyl-phosphate + H2O -> dolichyl-phosphate + glucose + H+  (endoplasmic reticulum)
   MetaNetX MNXR97703 Closed in the default model.

30. MAR07275, EC 2.4.1.259
   dolichyl-phosphate-D-mannose + G10595 -> dolichyl-phosphate + G10596 + H+  (endoplasmic reticulum)
   Genes: (DPM1 and DPM2 and DPM3) or ALG9
   KEGG R06259; MetaNetX MNXR110093

31. MAR07276, EC 2.4.1.260
   dolichyl-phosphate-D-mannose + G10596 -> dolichyl-phosphate + G10597 + H+  (endoplasmic reticulum)
   Genes: ALG12 or ALG3
   KEGG R06260; MetaNetX MNXR110094

32. MAR07277, EC 2.4.1.261
   dolichyl-phosphate-D-mannose + G10597 -> dolichyl-phosphate + G00007 + H+  (endoplasmic reticulum)
   Genes: ALG9
   KEGG R06261; MetaNetX MNXR110095

33. MAR07301
   (alpha-D-Glucosyl)3-(alpha-D-mannosyl)8-beta-D-mannosyl-diacetylchitobiosyl-L-asparagine (protein) + 4 H2O -> (alpha-D-mannosyl)7-beta-D-mannosyl-diacetylchitobiosyl-L-asparagine, isoform A (protein) + 3 glucose + mannose  (Golgi apparatus)
   MetaNetX MNXR97928 Closed in the default model.

34. MAR07310, EC 3.2.1.113
   (alpha-D-mannosyl)7-beta-D-mannosyl-diacetylchitobiosyl-L-asparagine, isoform A (protein) + H2O -> (alpha-D-mannosyl)6-beta-D-mannosyl-diacetylchitobiosyl-L-asparagine (protein) (A) + mannose  (Golgi apparatus)
   Genes: MAN1A1 or MAN1C1 or MAN1B1 or MAN1A2
   MetaNetX MNXR101646 Closed in the default model.

35. MAR07315, EC 3.2.1.113
   (alpha-D-mannosyl)6-beta-D-mannosyl-diacetylchitobiosyl-L-asparagine (protein) (A) + H2O -> (alpha-D-mannosyl)5-beta-D-mannosyl-diacetylchitobiosyl-L-asparagine (protein) (C) + mannose  (Golgi apparatus)
   Genes: MAN1A1 or MAN1C1 or MAN1B1 or MAN1A2
   MetaNetX MNXR101644 Closed in the default model.

36. MAR07320, EC 3.2.1.113
   (alpha-D-mannosyl)5-beta-D-mannosyl-diacetylchitobiosyl-L-asparagine (protein) (C) + H2O -> (alpha-D-mannosyl)4-beta-D-mannosyl-diacetylchitobiosyl-L-asparagine (protein) + mannose  (Golgi apparatus)
   Genes: MAN1A1 or MAN1C1 or MAN1B1 or MAN1A2
   MetaNetX MNXR101638 Closed in the default model.

37. MAR07323, EC 2.4.1.101
   (alpha-D-mannosyl)4-beta-D-mannosyl-diacetylchitobiosyl-L-asparagine (protein) + UDP-N-acetylglucosamine -> H+ + nm4masn + UDP  (Golgi apparatus)
   Genes: MGAT1
   MetaNetX MNXR101288

38. MAR07324, EC 3.2.1.114
   2 H2O + nm4masn -> 2 mannose + nm2masn  (Golgi apparatus)
   Genes: MAN2A1 or MAN2A2
   MetaNetX MNXR101283

39. MAR07325, EC 2.4.1.143
   nm2masn + UDP-N-acetylglucosamine -> H+ + n2m2masn + UDP  (Golgi apparatus)
   Genes: MGAT2
   MetaNetX MNXR101310

40. MAR07326, EC 2.4.1.144
   n2m2masn + UDP-N-acetylglucosamine -> H+ + n2m2nmasn + UDP  (Golgi apparatus)
   Genes: MGAT3
   KEGG R05986; MetaNetX MNXR101293, MNXR109977

41. MAR07327, EC 2.4.1.145
   n2m2masn + UDP-N-acetylglucosamine -> G00020 + H+ + UDP  (Golgi apparatus)
   Genes: MGAT4A or MGAT4B or MGAT4C
   KEGG R05987; MetaNetX MNXR109978

42. MAR07328, EC 2.4.1.155
   G00020 + UDP-N-acetylglucosamine -> G00021 + H+ + UDP  (Golgi apparatus)
   Genes: MGAT5
   KEGG R05991; MetaNetX MNXR109982

43. MAR07329, EC 2.4.1.201
   G00021 + UDP-N-acetylglucosamine -> G00022 + H+ + UDP  (Golgi apparatus)
   Genes: MGAT4C
   Evidence: PMID 10570912
   KEGG R05992; MetaNetX MNXR109983

44. MAR07332, EC 2.4.1.68
   GDP-L-fucose + n2m2masn -> fn2m2masn + GDP + H+  (Golgi apparatus)
   Genes: FUT8
   MetaNetX MNXR99085 Closed in the default model.

45. MAR07333, EC 2.4.1.38
   fn2m2masn + 2 UDP-galactose -> 2 H+ + l2fn2m2masn + 2 UDP  (Golgi apparatus)
   Genes: B4GALT1 or B4GALT2 or B4GALT5 or B4GALT3
   MetaNetX MNXR99822 Closed in the default model.

46. MAR07334, EC 2.4.99.1
   2 CMP-N-acetylneuraminate + l2fn2m2masn -> 2 CMP + 2 H+ + PA6  (Golgi apparatus)
   Genes: ST6GAL1 or ST6GAL2
   MetaNetX MNXR104148 Closed in the default model.

47. MAR08693, EC 2.4.1.145
   n2m2masn + UDP-N-acetylglucosamine -> H+ + n3m2masn + UDP  (Golgi apparatus)
   Genes: MGAT4A or MGAT4B or MGAT4C
   MetaNetX MNXR101292

48. MAR08694, EC 2.4.1.155
   n3m2masn + UDP-N-acetylglucosamine -> H+ + n4m2masn + UDP  (Golgi apparatus)
   Genes: MGAT5
   MetaNetX MNXR101308

49. MAR08695
   n4m2masn + UDP-N-acetylglucosamine -> H+ + n5m2masn + UDP  (Golgi apparatus)
   MetaNetX MNXR101304

50. MAR07313, EC 3.2.1.113
   (alpha-D-mannosyl)7-beta-D-mannosyl-diacetylchitobiosyl-L-asparagine, isoform A (protein) + H2O -> (alpha-D-mannosyl)6-beta-D-mannosyl-diacetylchitobiosyl-L-asparagine (protein) (C) + mannose  (Golgi apparatus)
   Genes: MAN1A1 or MAN1C1 or MAN1B1 or MAN1A2
   MetaNetX MNXR101649 Closed in the default model.

51. MAR07319, EC 3.2.1.113
   (alpha-D-mannosyl)6-beta-D-mannosyl-diacetylchitobiosyl-L-asparagine (protein) (C) + H2O -> (alpha-D-mannosyl)5-beta-D-mannosyl-diacetylchitobiosyl-L-asparagine (protein) (C) + mannose  (Golgi apparatus)
   Genes: MAN1A1 or MAN1C1 or MAN1B1 or MAN1A2
   MetaNetX MNXR101645 Closed in the default model.

52. MAR07302
   (alpha-D-Glucosyl)2-(alpha-D-mannosyl)8-beta-D-mannosyl-diacetylchitobiosyl-L-asparagine (protein) + 3 H2O -> (alpha-D-mannosyl)7-beta-D-mannosyl-diacetylchitobiosyl-L-asparagine, isoform A (protein) + 2 glucose + mannose  (Golgi apparatus)
   MetaNetX MNXR97927 Closed in the default model.

53. MAR07303
   (alpha-D-Glucosyl)-(alpha-D-mannosyl)8-beta-D-mannosyl-diacetylchitobiosyl-L-asparagine (protein) + 2 H2O -> (alpha-D-mannosyl)7-beta-D-mannosyl-diacetylchitobiosyl-L-asparagine, isoform A (protein) + glucose + mannose  (Golgi apparatus)
   MetaNetX MNXR97926 Closed in the default model.

54. MAR07304
   glucosyl-(alpha-D-mannosyl)7-beta-D-mannosyl-diacetylchitobiosyl-L-asparagine, isoform C (protein) + 2 H2O -> (alpha-D-mannosyl)6-beta-D-mannosyl-diacetylchitobiosyl-L-asparagine (protein) (C) + glucose + mannose  (Golgi apparatus)
   MetaNetX MNXR97929 Closed in the default model.

55. MAR07305
   glucosyl-(alpha-D-mannosyl)7-beta-D-mannosyl-diacetylchitobiosyl-L-asparagine, isoform B (protein) + 2 H2O -> (alpha-D-mannosyl)6-beta-D-mannosyl-diacetylchitobiosyl-L-asparagine (protein) (B2) + glucose + mannose  (Golgi apparatus)
   MetaNetX MNXR97930 Closed in the default model.

56. MAR07317, EC 3.2.1.113
   (alpha-D-mannosyl)6-beta-D-mannosyl-diacetylchitobiosyl-L-asparagine (protein) (B2) + H2O -> (alpha-D-mannosyl)5-beta-D-mannosyl-diacetylchitobiosyl-L-asparagine (protein) (B1) + mannose  (Golgi apparatus)
   Genes: MAN1A1 or MAN1C1 or MAN1B1 or MAN1A2
   MetaNetX MNXR101642 Closed in the default model.

57. MAR07321, EC 3.2.1.113
   (alpha-D-mannosyl)5-beta-D-mannosyl-diacetylchitobiosyl-L-asparagine (protein) (B1) + H2O -> (alpha-D-mannosyl)4-beta-D-mannosyl-diacetylchitobiosyl-L-asparagine (protein) + mannose  (Golgi apparatus)
   Genes: MAN1A1 or MAN1C1 or MAN1B1 or MAN1A2
   MetaNetX MNXR101639

58. MAR07318, EC 3.2.1.113
   (alpha-D-mannosyl)6-beta-D-mannosyl-diacetylchitobiosyl-L-asparagine (protein) (B2) + H2O -> (alpha-D-mannosyl)5-beta-D-mannosyl-diacetylchitobiosyl-L-asparagine (protein) (B2) + mannose  (Golgi apparatus)
   Genes: MAN1A1 or MAN1C1 or MAN1B1 or MAN1A2
   MetaNetX MNXR101643 Closed in the default model.

59. MAR07322, EC 3.2.1.113
   (alpha-D-mannosyl)5-beta-D-mannosyl-diacetylchitobiosyl-L-asparagine (protein) (B2) + H2O -> (alpha-D-mannosyl)4-beta-D-mannosyl-diacetylchitobiosyl-L-asparagine (protein) + mannose  (Golgi apparatus)
   Genes: MAN1A1 or MAN1C1 or MAN1B1 or MAN1A2
   MetaNetX MNXR101640 Closed in the default model.

60. MAR07306
   glucosyl-(alpha-D-mannosyl)6-beta-D-mannosyl-diacetylchitobiosyl-L-asparagine (protein) + 2 H2O -> (alpha-D-mannosyl)5-beta-D-mannosyl-diacetylchitobiosyl-L-asparagine (protein) (B1) + glucose + mannose  (Golgi apparatus)
   MetaNetX MNXR97931

61. MAR07308, EC 3.2.1.113
   (alpha-D-mannosyl)8-beta-D-mannosyl-diacetylchitobiosyl-L-asparagine (protein) + H2O -> (alpha-D-mannosyl)7-beta-D-mannosyl-diacetylchitobiosyl-L-asparagine, isoform A (protein) + mannose  (Golgi apparatus)
   Genes: MAN1A1 or MAN1C1 or MAN1B1 or MAN1A2
   MetaNetX MNXR101651 Closed in the default model.

62. MAR07309, EC 3.2.1.113
   (alpha-D-mannosyl)8-beta-D-mannosyl-diacetylchitobiosyl-L-asparagine (protein) + H2O -> (alpha-D-mannosyl)7-beta-D-mannosyl-diacetylchitobiosyl-L-asparagine, isoform C (protein) + mannose  (Golgi apparatus)
   Genes: MAN1A1 or MAN1C1 or MAN1B1 or MAN1A2
   MetaNetX MNXR101653 Closed in the default model.

63. MAR07314, EC 3.2.1.113
   (alpha-D-mannosyl)7-beta-D-mannosyl-diacetylchitobiosyl-L-asparagine, isoform C (protein) + H2O -> (alpha-D-mannosyl)6-beta-D-mannosyl-diacetylchitobiosyl-L-asparagine (protein) (C) + mannose  (Golgi apparatus)
   Genes: MAN1A1 or MAN1C1 or MAN1B1 or MAN1A2
   MetaNetX MNXR101650 Closed in the default model.

64. MAR07311, EC 3.2.1.113
   (alpha-D-mannosyl)7-beta-D-mannosyl-diacetylchitobiosyl-L-asparagine, isoform B (protein) + H2O -> (alpha-D-mannosyl)6-beta-D-mannosyl-diacetylchitobiosyl-L-asparagine (protein) (B1) + mannose  (Golgi apparatus)
   Genes: MAN1A1 or MAN1C1 or MAN1B1 or MAN1A2
   MetaNetX MNXR101647 Closed in the default model.

65. MAR07316, EC 3.2.1.113
   (alpha-D-mannosyl)6-beta-D-mannosyl-diacetylchitobiosyl-L-asparagine (protein) (B1) + H2O -> (alpha-D-mannosyl)5-beta-D-mannosyl-diacetylchitobiosyl-L-asparagine (protein) (B1) + mannose  (Golgi apparatus)
   Genes: MAN1A1 or MAN1C1 or MAN1B1 or MAN1A2
   MetaNetX MNXR101641 Closed in the default model.

66. MAR07312, EC 3.2.1.113
   (alpha-D-mannosyl)7-beta-D-mannosyl-diacetylchitobiosyl-L-asparagine, isoform B (protein) + H2O -> (alpha-D-mannosyl)6-beta-D-mannosyl-diacetylchitobiosyl-L-asparagine (protein) (B2) + mannose  (Golgi apparatus)
   Genes: MAN1A1 or MAN1C1 or MAN1B1 or MAN1A2
   MetaNetX MNXR101648 Closed in the default model.

67. MAR07580, EC 3.2.1.51
   H2O + PA6 -> 6-deoxy-L-galactose + de-Fuc form of PA6  (extracellular)
   Genes: FUCA2 or FUCA1
   MetaNetX MNXR99684 Closed in the default model.

68. MAR07582, EC 3.2.1.51
   H2O + PA6 -> 6-deoxy-L-galactose + de-Fuc form of PA6  (lysosome)
   Genes: FUCA2 or FUCA1
   MetaNetX MNXR99684 Closed in the default model.

69. MAR07574, EC 3.5.1.26
   de-Fuc form of PA6 + H2O -> [protein]-L-asparagine + de-Fuc form of PA6 (wo peptide linkage)  (lysosome)
   Genes: AGA
   MetaNetX MNXR100045 Closed in the default model.

70. MAR07575, EC 3.2.1.96
   de-Fuc form of PA6 (wo peptide linkage) + H2O -> de-Fuc, GlcNAc removed PA6 (wo peptide linkage) + N-acetylglucosamine  (lysosome)
   Genes: ENGASE
   MetaNetX MNXR97919

71. MAR07576, EC 3.4.16.5, 3.2.1.18, 3.2.1.23
   de-Fuc, GlcNAc removed PA6 (wo peptide linkage) + 2 H2O -> l2n2m2mn + 2 N-acetylneuraminate  (lysosome)
   Genes: CTSA or NEU2 or NEU3 or GLB1 or NEU4 or NEU1
   MetaNetX MNXR104385

72. MAR07577, EC 3.1.6.4, 3.2.1.18, 3.2.1.23, 3.4.16.5
   2 H2O + l2n2m2mn -> 2 galactose + n2m2mn  (lysosome)
   Genes: CTSA and GALNS and GLB1 and NEU1
   MetaNetX MNXR99944

73. MAR07578, EC 3.2.1.52
   2 H2O + n2m2mn -> (alpha-D-mannosyl)2-beta-D-mannosyl-N-acetylglucosamine + 2 N-acetylglucosamine  (lysosome)
   Genes: HEXB or HEXD or HEXA
   MetaNetX MNXR95629

74. MAR07428, EC 3.2.1.24
   (alpha-D-mannosyl)2-beta-D-mannosyl-N-acetylglucosamine + 2 H2O -> beta-1,4-mannose-N-acetylglucosamine + 2 mannose  (lysosome)
   Genes: MAN2B2 or MAN2B1 or MAN2C1
   MetaNetX MNXR96148

75. MAR07429, EC 3.2.1.25
   beta-1,4-mannose-N-acetylglucosamine + H2O -> mannose + N-acetylglucosamine  (lysosome)
   Genes: MANBA
   MetaNetX MNXR96372

76. MAR07585, EC 3.5.1.26
   H2O + n2m2nmasn -> [protein]-L-asparagine + n2m2nm  (lysosome)
   Genes: AGA
   MetaNetX MNXR100043

77. MAR07586
   H2O + n2m2nm -> n2m2nmn + N-acetylglucosamine  (lysosome)
   Genes: ENGASE
   MetaNetX MNXR97920

78. MAR07587, EC 3.2.1.52
   3 H2O + n2m2nmn -> (alpha-D-mannosyl)2-beta-D-mannosyl-N-acetylglucosamine + 3 N-acetylglucosamine  (lysosome)
   Genes: HEXB or HEXD or HEXA
   MetaNetX MNXR95627

79. MAR01532, EC 2.5.1.10
   PPi + trans,trans,cis-geranyl-geranyl-pp <-> dimethylallyl-PP + farnesyl-PP  (cytosol)
   Genes: GGPS1 or FDPS
   Evidence: PMID 9741684, 9054372
   MetaNetX MNXR103887

80. Farnesyltranstransferase (Trans, Trans, Cis-Geranylgeranyl Diphosphate-Generating) (MAR11409), EC 6.3.2.17
   farnesyl-PP + isopentenyl-pPP -> PPi + trans,trans,cis-geranyl-geranyl-pp  (cytosol)
   MetaNetX MNXR99666

81. MAR07254, EC 2.5.1.87
   16 isopentenyl-pPP + trans,trans,cis-geranyl-geranyl-pp -> dehydrodolichol-diphosphate + 16 PPi  (cytosol)
   Genes: DHDDS
   KEGG R05556; MetaNetX MNXR100138, MNXR109678

82. MAR07258
   dehydrodolichol-diphosphate + H2O -> dehydrodolichol-phosphate + H+ + Pi  (cytosol)
   MetaNetX MNXR97229

83. MAR07259
   dehydrodolichol-phosphate + H2O -> dehydrodolichol + Pi  (cytosol)
   MetaNetX MNXR97232

84. MAR07260
   dehydrodolichol + H+ + NADPH -> dolichol + NADP+  (cytosol)
   MetaNetX MNXR97235